Pathway: Tryptophan metabolism - Undibacterium sp. YM2
KEGG pathway uny00380
Organism: Undibacterium sp. YM2 (Prokaryotes > Bacteria > Betaproteobacteria > Undibacterium)
Derived from the reference map by orthology, which does not show that the pathway is active here.
Only part of this genome's gene assignments is listed here.
Class: Metabolism > Amino acid metabolism

Reactions
- L-Tryptophan => L-Formylkynurenine. L-Tryptophan + Oxygen <=> L-Formylkynurenine (R00678, EC 1.13.11.11). Catalysed by tryptophan 2,3-dioxygenase: kynA (UNDYM_1699).
- 3-Hydroxy-L-kynurenine => 3-Hydroxyanthranilate. 3-Hydroxy-L-kynurenine + H2O <=> 3-Hydroxyanthranilate + L-Alanine (R02668, EC 3.7.1.3). Catalysed by kynureninase: kynU (UNDYM_1700).
- L-Formylkynurenine => Formylanthranilate. L-Formylkynurenine + H2O <=> Formylanthranilate + L-Alanine (R03936, EC 3.7.1.3). Catalysed by kynureninase: kynU.
- L-Kynurenine => Anthranilate. L-Kynurenine + H2O <=> Anthranilate + L-Alanine (R00987, EC 3.7.1.3). Catalysed by kynureninase: kynU.
- 2-Oxoadipate => Glutaryl-CoA. 2-Oxoadipate + CoA + NAD+ <=> Glutaryl-CoA + CO2 + NADH + H+ (R01933, EC 1.2.1.-). Catalysed by dihydrolipoyl dehydrogenase: lpdA (UNDYM_1312), odhL (UNDYM_2791); 2-oxoglutarate dehydrogenase E2 component (dihydrolipoamide succinyltransferase): sucB (UNDYM_2793).
- Glutaryl-CoA => Crotonoyl-CoA. Glutaryl-CoA + Electron-transferring flavoprotein <=> Crotonoyl-CoA + Reduced electron-transferring flavoprotein + CO2 (R02488, EC 1.3.8.6). Catalysed by glutaryl-CoA dehydrogenase: gcdH (UNDYM_2177).
